De Novo Triacylglycerol Biosynthesis TG(21:0/i-22:0/i-19:0) (SMP0035977, PW036879)

Organism: Homo sapiens
Category: Metabolic

Description
A triglyceride (TG, triacylglycerol, TAG, or triacylglyceride) is an ester derived from glycerol and three fatty acids. Triglycerides are the main constituents of body fat in humans and other animals, as well as vegetable fat. They are also present in the blood to enable the bidirectional transference of adipose fat and blood glucose from the liver, and are a major component of human skin oils. (Wikipedia) De novo biosynthesis of triglycerides is also known as the phosphatidic acid pathway, and it is mainly associated with the liver and adipose tissue. All membrane-localized enzymes are coloured dark green in the image. First, dihydroxyacetone phosphate (or glycerone phosphate) from glycolysis is used by the cytosolic enzyme glycerol-3-phosphate dehydrogenase [NAD(+)] to synthesize sn-glycerol 3-phosphate. Second, the mitochondrial outer membrane enzyme glycerol-3-phosphate acyltransferase esterifies an acyl-group to the sn-1 position of sn-glycerol 3-phosphate to form 1-acyl-sn-glycerol 3-phosphate (lysophosphatidic acid or LPA). The next three steps are localized to the endoplasmic reticulum membrane. The enzyme 1-acyl-sn-glycerol-3-phosphate acyltransferase converts LPA into phosphatidic acid (1,2-diacyl-sn-glycerol 3-phosphate) by esterifying an acyl-group to the sn-2 position of the glycerol backbone. Next, magnesium-dependent phosphatidate phosphatase catalyzes the conversion of phosphatidic acid into diacylglycerol. Last, the enzyme diacylglycerol O-acyltransferase synthesizes triacylglycerol from diacylglycerol and a fatty acyl-CoA.

Reactions and transport
1. NADH + Dihydroxyacetone phosphate + Hydrogen Ion => NAD + Glycerol 3-phosphate; enzyme: Glycerol-3-phosphate dehydrogenase [NAD(+)], cytoplasmic (GPD1)
2. Heneicosanoyl-CoA + Glycerol 3-phosphate => Coenzyme A + LPA(21:0/0:0); enzyme: Glycerol-3-phosphate acyltransferase 1, mitochondrial (GPAM)
3. LPA(21:0/0:0) + Isodocosanoyl-CoA => Coenzyme A + PA(21:0/i-22:0); enzyme: 1-acyl-sn-glycerol-3-phosphate acyltransferase alpha (AGPAT1)
4. Water + PA(21:0/i-22:0) => DG(21:0/i-22:0/0:0) + Phosphate; enzyme: Phosphatidate phosphatase LPIN1 (LPIN1)
5. Isononadecanoyl-CoA + DG(21:0/i-22:0/0:0) => Coenzyme A + TG(21:0/i-22:0/i-19:0); enzyme: Diacylglycerol O-acyltransferase 1 (DGAT1)

Linked pathways
Glycolysis via Dihydroxyacetone phosphate

Proteins
Glycerol-3-phosphate acyltransferase 1, mitochondrial (GPAM, Q9HCL2); Glycerol-3-phosphate dehydrogenase [NAD(+)], cytoplasmic (GPD1, P21695); 1-acyl-sn-glycerol-3-phosphate acyltransferase alpha (AGPAT1, Q99943); Diacylglycerol O-acyltransferase 1 (DGAT1, O75907); Phosphatidate phosphatase LPIN1 (LPIN1, Q14693)

Metabolites
Coenzyme A; DG(21:0/i-22:0/0:0); Dihydroxyacetone phosphate; Glycerol 3-phosphate; Heneicosanoyl-CoA; Hydrogen Ion; Isodocosanoyl-CoA; Isononadecanoyl-CoA; LPA(21:0/0:0); NAD; NADH; PA(21:0/i-22:0); Phosphate; TG(21:0/i-22:0/i-19:0); Water

References
PMID 18238778, PMID 21873652, PMID 16214399, PMID 8944226, PMID 24549054, PMID 7772607, PMID 14702039, PMID 17974005